Organism: Bos taurus
Category: Metabolite Pathway / Metabolic
Propagated by homology from SMP0034296

## Summary
A triglyceride (TG, triacylglycerol, TAG, or triacylglyceride) is an ester derived from glycerol and three fatty acids. Triglycerides are the main constituents of body fat in humans and other animals, as well as vegetable fat. They are also present in the blood to enable the bidirectional transference of adipose fat and blood glucose from the liver, and are a major component of human skin oils. (Wikipedia) De novo biosynthesis of triglycerides is also known as the phosphatidic acid pathway, and it is mainly associated with the liver and adipose tissue. All membrane-localized enzymes are coloured dark green in the image. First, dihydroxyacetone phosphate (or glycerone phosphate) from glycolysis is used by the cytosolic enzyme glycerol-3-phosphate dehydrogenase [NAD(+)] to synthesize sn-glycerol 3-phosphate. Second, the mitochondrial outer membrane enzyme glycerol-3-phosphate acyltransferase esterifies an acyl-group to the sn-1 position of sn-glycerol 3-phosphate to form 1-acyl-sn-glycerol 3-phosphate (lysophosphatidic acid or LPA). The next three steps are localized to the endoplasmic reticulum membrane. The enzyme 1-acyl-sn-glycerol-3-phosphate acyltransferase converts LPA into phosphatidic acid (1,2-diacyl-sn-glycerol 3-phosphate) by esterifying an acyl-group to the sn-2 position of the glycerol backbone. Next, magnesium-dependent phosphatidate phosphatase catalyzes the conversion of phosphatidic acid into diacylglycerol. Last, the enzyme diacylglycerol O-acyltransferase synthesizes triacylglycerol from diacylglycerol and a fatty acyl-CoA.

## Reactions among these elements
1. Dihydroxyacetone phosphate + NADH => Glycerol 3-phosphate + NAD; enzyme: Glycerol-3-phosphate dehydrogenase [NAD(+)], cytoplasmic (GPD1)
2. Eicosanoyl-CoA + Glycerol 3-phosphate => Coenzyme A + LysoPA(20:0/0:0); enzyme: Glycerol-3-phosphate acyltransferase (GNPAT)
3. LysoPA(20:0/0:0) + Isononadecanoyl-CoA => Coenzyme A + PA(20:0/i-19:0); enzyme: 1-Acyl-sn-glycerol-3-phosphate acyltransferase (AGPAT1)
4. PA(20:0/i-19:0) + Water => DG(20:0/i-19:0/0:0) + Phosphate; enzyme: Phosphatidate phosphatase
5. DG(20:0/i-19:0/0:0) + Isooctadecanoyl-CoA => TG(20:0/i-19:0/i-18:0) + Coenzyme A; enzyme: Diacylglycerol O-acyltransferase

## Proteins
Glycerol-3-phosphate dehydrogenase [NAD(+)], cytoplasmic (GPD1, Q5EA88)

## Metabolites
Coenzyme A; DG(20:0/i-19:0/0:0); Dihydroxyacetone phosphate; Eicosanoyl-CoA; Glycerol 3-phosphate; Hydrogen Ion; Isononadecanoyl-CoA; Isooctadecanoyl-CoA; LysoPA(20:0/0:0); NAD; NADH; PA(20:0/i-19:0); Phosphate; TG(20:0/i-19:0/i-18:0); Water

## References
PMID 16305752, PMID 16276094, PMID 11860120, PMID 19393038, PMID 11827942, PMID 12077321

Pathway: De Novo Triacylglycerol Biosynthesis TG(20:0/i-19:0/i-18:0) (SMP0159988)